conversion (pg42876/Formicicum_project): Drains pathway
Organism: Escherichia coli str. K-12 substr. MG1655
332 reactions.

Boundary reactions, 5, leaves the system: L-Ascorbate_C6H8O6; AMP C10H12N5O7P_C10H12N5O7P; Butanesulfonate_C4H9O3S; Sn-Glycero-3-phosphoethanolamine_C5H14NO6P; Fructoselysine_C12H25N2O7; 1,4-alpha-D-glucan_C36H62O31; D-Galacturonate_C6H9O7; Deoxycytidine_C9H13N3O4; Maltopentaose_C30H52O26; Phenethylamine_C8H12N; Guanosine_C10H13N5O5; Octanoate (n-C8:0)_C8H15O2; Xanthine_C5H4N4O2; D-tartrate_C4H4O6; 3 UMP C9H11N2O9P_C9H11N2O9P; Dodecanoate (n-C12:0)_C12H23O2; Methylphosphonic acid_CH4O3P; Nitrite_NO2; Alpha-D-Galactose 1-phosphate_C6H11O9P; Cadmium_Cd; Melibiose C12H22O11_C12H22O11; (S)-Propane-1,2-diol_C3H8O2; Pyridoxine_C8H11NO3; 4-aminobenzoyl-glutamate_C12H12N2O5; UDP-D-glucuronate_C15H19N2O18P2; Tetradecenoate (n-C14:1)_C14H25O2; Cys Gly C5H10N2O3S_C5H10N2O3S; Biotin_C10H15N2O3S; Oxidized glutathione_C20H30N6O12S2; L-Fucose_C6H12O5; Uridine_C9H12N2O6; L-Xylulose_C5H10O5; Adenine_C5H5N5; Ferric 2,3-dihydroxybenzoylserine_C10H10NO6Fe; Superoxide anion_O2; DAMP C10H12N5O6P_C10H12N5O6P; CMP C9H12N3O8P_C9H12N3O8P; Tetracycline_C22H24N2O8; 2,3-diaminopropionate_C3H9N2O2; Ferrichrome_C27H42FeN9O12; Dimethyl sulfoxide_C2H6OS; Shikimate_C7H9O5; Hexadecenoate (n-C16:1)_C16H29O2; D-Fructose_C6H12O6; S-Methyl-L-methionine_C6H14NO2S; 2',3'-Cyclic AMP_C10H11N5O6P; Lactose C12H22O11_C12H22O11; L-Tryptophan_C11H12N2O2; 1,5-Diaminopentane_C5H16N2; Hepta-acylated KDO(2)-lipid (A)_C126H226N2O40P2; Novobiocin_C31H36N2O11; Generic ferrioxamine-Fe-III_C25H46FeN6O8; Cellobiose_C12H22O11; L-Alanine_C3H7NO2; Nitric oxide_NO; L-tartrate_C4H4O6; FMN C17H19N4O9P_C17H19N4O9P; Allantoin_C4H6N4O3; Deoxyuridine_C9H12N2O5; Isethionic acid_C2H5O4S; Hydrogen sulfide_H2S; D-Fructuronate_C6H9O7; D-Glucosamine_C6H14NO5; L-alanine-D-glutamate-meso-2,6-diaminoheptanedioate-D-alanine_C18H30N5O9; Fumarate_C4H2O4; N,N'-diacetylchitobiose_C16H28N2O11; L-Carnitine_C7H15NO3; L-Prolinylglycine_C7H12N2O3; L-Phenylalanine_C9H11NO2; L-Arginine_C6H15N4O2; Deoxyinosine_C10H12N4O4; Uracil_C4H4N2O2; L-Lactate_C3H5O3; Reduced glutathione_C10H16N3O6S; D-Glucose 6-phosphate_C6H11O9P; Cesium ion_Cs; 5-Dehydro-D-gluconate_C6H9O7; Galactitol_C6H14O6; 2',3'-Cyclic UMP_C9H10N2O8P; GMP C10H12N5O8P_C10H12N5O8P; 2',3'-Cyclic CMP_C9H11N3O7P; D-Glucosamine 6-phosphate_C6H13NO8P; Propanal_C3H6O; D-Galactarate_C6H8O8; D-Cysteine_C3H7NO2S; Enterochelin_C30H27N3O15; Orotate C5H3N2O4_C5H3N2O4; N-Acetylmuramate_C11H18NO8; Thymidine C10H14N2O5_C10H14N2O5; N-Acetylneuraminate_C11H18NO9; Phosphonate_HO3P; L-Galactonate_C6H11O7; Fe(III)dicitrate_C12H10FeO14; L-Serine_C3H7NO3; Thiamin_C12H17N4OS; Maltohexaose_C36H62O31; D-Alanine_C3H7NO2; Xanthosine 5'-phosphate_C10H11N4O9P; L-methionine-R-sulfoxide_C5H11NO3S; Cytidine_C9H13N3O5; Tetradecanoate (n-C14:0)_C14H27O2; Rifampin_C43H58N4O12; Putrescine_C4H14N2; Dopamine_C8H12NO2; Arsenite_AsO3; Flavin adenine dinucleotide oxidized_C27H31N9O15P2; L-alanine-D-glutamate-meso-2,6-diaminoheptanedioate_C15H25N4O8; Acetoacetate_C4H5O3; (R)-Pantothenate_C9H16NO5; DCMP C9H12N3O7P_C9H12N3O7P; D-Xylonate_C5H9O6; (R)-Propane-1,2-diol_C3H8O2; D-Mannose_C6H12O6; Ethanolamine_C2H8NO; Glycerophosphoserine_C6H13NO8P; Deoxyguanosine_C10H13N5O4; DTMP C10H13N2O8P_C10H13N2O8P; (enterobacterial common antigen)x4 core oligosaccharide lipid A_C272H447N14O160P4; Fe(III)hydoxamate, unloaded_C9H18O6N3; L-Cysteine_C3H7NO2S; Hexadecanoate (n-C16:0)_C16H31O2; Hydrogen cyanide_CHN; Glycolate C2H3O3_C2H3O3; Minocycline_C23H27N3O7; D-Galactonate_C6H11O7; DIMP C10H12N4O7P_C10H11N4O7P; L-Leucine_C6H13NO2; Glycerol 2-phosphate_C3H7O6P; Decanoate (n-C10:0)_C10H19O2; L-Lyxose_C5H10O5; Cob(I)alamin_C62H88CoN13O14P; D-Carnitine_C7H15NO3; Cyanate_CNO; Dimethyl sulfide_C2H6S; Cytosine_C4H5N3O; N-Acetyl-D-galactosamine 1-phosphate_C8H14NO9P; N-Acetyl-D-glucosamine(anhydrous)N-Acetylmuramic acid_C19H29N2O12; Maltotriose C18H32O16_C18H32O16; Ferrichrome minus Fe(III)_C27H42N9O12; L-Arabinose_C5H10O5; D-Mannitol_C6H14O6; D-Gluconate_C6H11O7; D-Xylose_C5H10O5; Urate C5H4N4O3_C5H4N4O3; Mercury charged 2 Hg_Hg; 3,4-Dihydroxyphenylacetaldehyde_C8H8O3; 3-hydroxycinnamic acid_C9H7O3; 2,3-Dihydroxypropane-1-sulfonate_C3H7O5S; DGMP C10H12N5O7P_C10H12N5O7P; L-Glutamine_C5H10N2O3.

Boundary reactions, 5, leaves the system: Adenosylcobalamin_C72H100CoN18O17P; L-Valine_C5H11NO2; D-Allose_C6H12O6; UDP-N-acetyl-D-glucosamine_C17H25N3O17P2; Aerobactin_C22H33FeN4O13; Fusidic acid_C31H48O5; Adenosine_C10H13N5O4; 4-Hydroxyphenylacetaldehyde_C8H8O2; D-Glucarate_C6H8O8; Psicoselysine_C12H25N2O7; Sucrose C12H22O11_C12H22O11; UDP-N-acetyl-D-galactosamine_C17H25N3O17P2; Guanosine 3 phosphate C10H12N5O8P_C10H12N5O8P; N-Acetyl-D-glucosamine_C8H15NO6; Doxorubicin_C27H29NO11; 2(alpha-D-Mannosyl)-D-glycerate_C9H15O9; Dihydroxyacetone_C3H6O3; D-Alanyl-D-alanine_C6H12N2O3; L-Lysine_C6H15N2O2; Spermidine_C7H22N3; Guanine_C5H5N5O; Glycerophosphoglycerol_C6H14O8P; D-Glyceraldehyde_C3H6O3; Meso-2,6-Diaminoheptanedioate_C7H14N2O4; Gamma-butyrobetaine_C7H15NO2; Methane_CH4; D-Glucuronate_C6H9O7; Cu+_Cu; Xanthosine_C10H12N4O6; Pyridoxamine_C8H13N2O2; Arbutin C12H16O7_C12H16O7; Urea CH4N2O_CH4N2O; N-Acetyl-D-glucosamine 1-phosphate_C8H14NO9P; Lipoate_C8H14O2S2; Maltose C12H22O11_C12H22O11; Indole_C8H7N; UDPgalactose_C15H22N2O17P2; Hypoxanthine_C5H4N4O; NMN C11H14N2O8P_C11H14N2O8P; 5-Methylthio-D-ribose_C6H12O4S; 2-Dehydro-3-deoxy-D-gluconate_C6H9O6; D-Glucose 1-phosphate_C6H11O9P; Sn-Glycero-3-phosphocholine_C8H20NO6P; Taurine C2H7NO3S_C2H7NO3S; L-Threonine O-3-phosphate_C4H8NO6P; Alpha-D-Ribose 5-phosphate_C5H9O8P; Myo-Inositol hexakisphosphate_C6H6O24P6; Octadecanoate (n-C18:0)_C18H35O2; Sulfite_O3S; Thymine C5H6N2O2_C5H6N2O2; D-Mannose 6-phosphate_C6H11O9P; Phenylpropanoate_C9H9O2; D-Serine_C3H7NO3; Phosphotyrosine_C9H10NO6P; Formaldehyde_CH2O; Formate_CH1O2; GDP C10H12N5O11P2_C10H12N5O11P2; D-Methionine_C5H10NO2S; (R)-Glycerate_C3H5O4; Methanesulfonate_CH3O3S; Chloramphenicol_C11H12Cl2N2O5; L-Idonate_C6H11O7; Trehalose_C12H22O11; D-Fructose 6-phosphate_C6H11O9P; Nitrous oxide_N2O; Thiosulfate_O3S2; Myo-Inositol_C6H12O6; Cobinamide_C48H72CoN11O8; 2-Oxoglutarate_C5H4O5; Acetaldehyde_C2H4O; 4-Aminobutanoate_C4H9NO2; UDPglucose_C15H22N2O17P2; Nicotinate_C6H4NO2; Pyruvate_C3H3O3; Silver_Ag; Glycine betaine_C5H11NO2; L-Isoleucine_C6H13NO2; Octadecenoate (n-C18:1)_C18H33O2; L-Asparagine_C4H8N2O3; Quinate_C7H12O6; Sulfoacetate_C2H2O5S; D-Ribose_C5H10O5; L-Malate_C4H4O5; Citrate_C6H5O7; Hexanoate (n-C6:0)_C6H11O2; N-Acetyl-D-galactosamine_C8H15NO6; Nitrate_NO3; IMP C10H11N4O8P_C10H11N4O8P; L-Methionine_C5H11NO2S; GTP C10H12N5O14P3_C10H12N5O14P3; Acetate_C2H3O2; Inosine_C10H12N4O5; O-Phospho-L-serine_C3H6NO6P; Propionate (n-C3:0)_C3H5O2; L-alanine-L-glutamate_C8H13N2O5; DUMP C9H11N2O8P_C9H11N2O8P; L-Proline_C5H9NO2; Ferroxamine minus Fe(3)_C25H46N6O8; Choline C5H14NO_C5H14NO; Maltotetraose_C24H42O21; L-Homoserine_C4H9NO3; 3-Hydroxypropanoate_C3H5O3; 2',3'-Cyclic GMP_C10H11N5O7P; L-Threonine_C4H9NO3; Pyridoxal_C8H9NO3; D-Lactate_C3H5O3; O-Acetyl-L-serine_C5H9NO4; Fe-enterobactin_C30H27FeN3O15; Trimethylamine_C3H10N; Glycerol 3-phosphate_C3H7O6P; UMP C9H11N2O9P_C9H11N2O9P; Trimethylamine N-oxide_C3H9NO; Sulfur dioxide_O2S; (2R,4S)-2-methyl-2,3,3,4-tetrahydroxytetrahydrofuran_C5H10O5; Phosphoethanolamine KDO(2)-lipid (A)_C112H202N3O42P3; L-Histidine_C6H9N3O2; L-Glutamate_C5H8NO4; L-Aspartate_C4H6NO4; Thiocyanate_CNS; Glycine_C2H5NO2; D-Malate_C4H4O5; Fe(III)hydroxamate_C9H18O6N3Fe; Ethanesulfonate_C2H5O3S; Agmatine_C5H16N4; Ethanol_C2H6O; N-Acetyl-D-mannosamine_C8H15NO6; 3 CMP C9H12N3O8P_C9H12N3O8P; D-Sorbitol_C6H14O6; L-alanine-D-glutamate_C8H13N2O5; 3-(3-hydroxy-phenyl)propionate_C9H9O3; Coprogen unloaded (no Fe(III))_C35H52N6O13; Phenylacetaldehyde_C8H8O; 2 Deoxy D glucose C6H12O5_C6H12O5; Ornithine_C5H13N2O2; Hepta-acylated core oligosaccharide lipid A (E. coli)_C192H333N2O101P4; L-Rhamnose_C6H12O5; Aerobactin minus Fe3_C22H33N4O13; Sn-Glycero-3-phospho-1-inositol_C9H18O11P; D-Galactose_C6H12O6; Coprogen_C35H52N6O13Fe; Tyramine_C8H12NO; 1-O-methyl-Beta-D-glucuronate_C7H11O7; L-Tyrosine_C9H11NO3; Protoheme C34H30FeN4O4_C34H30FeN4O4; D-Glucuronate 1-phosphate_C6H8O10P; L-Methionine Sulfoxide_C5H11NO3S; Glycerol_C3H8O3; Butyrate (n-C4:0)_C4H7O2; Succinate_C4H4O4; Beta D-Galactose_C6H12O6.

Boundary reactions, 5, leaves the system: Hydrogen peroxide_H2O2; Sulphoquinovose_C6H11O8S; 3 AMP C10H12N5O7P_C10H12N5O7P; Methanol_CH4O1.

Boundary reactions, 5, both ways: Sodium_Na; O2 O2_O2; Co2+_Co; H2O H2O_H2O; CO2 CO2_CO2; Tungstate_O4W1; Iron (Fe3+)_Fe; Phosphate_HO4P; Sulfate_O4S; Calcium_Ca; Chloride_Cl; D-Glucose_C6H12O6; Ammonium_H4N; Selenite_O3Se; Molybdate_MoO4; Selenate_O4Se; Manganese_Mn; Zinc_Zn; Magnesium_Mg; Fe2+ mitochondria_Fe; Nickel_Ni; Copper_Cu.

Boundary reactions, 4, leaves the system: 5'-deoxyribose_C5H10O4; Aminoacetaldehyde_C2H6NO; (2R,4S)-2-methyl-2,3,3,4-tetrahydroxytetrahydrofuran_C5H10O5; Oxamate_C2H2NO3; S-Adenosyl-4-methylthio-2-oxobutanoate_C15H19N5O6S; P-Cresol_C7H8O.